Glutamate metabolism in Escherichia coli KTE150
Subsystem of AGORA2 Escherichia coli KTE150, a genome-scale metabolic model of Escherichia coli KTE150, version 2.01. It holds 12 reactions and 19 genes.

reaction | equation | compartment | EC | gene rule | PMID
D-Glutamate hydro-lyase (cyclizing) | D-Glutamate <-> 5-Oxo-D-proline + H2O | cytosol | - | WK9_RS09695 | -
glutamate racemase | D-Glutamate <-> L-glutamate | cytosol | 5.1.1.3 | 1169392.3.4243.peg | -
4-aminobutyrate transaminase | 4-Aminobutanoate + 2-Oxoglutarate <-> L-glutamate + Succinic semialdehyde | cytosol | 2.6.1.19 | WK9_RS09575 | -
L-Alanine Transaminase | 2-Oxoglutarate + L-alanine <-> L-glutamate + Pyruvate | cytosol | 2.6.1.2 | 1169392.3.2473.peg | -
ATP:L-glutamate 1-phosphotransferase | ATP + L-glutamate + H+ <-> ADP + L-Glutamyl 1-phosphate | cytosol | - | WP_000111269.1 or WK9_RS08190 | -
Glutamine Synthetase | ATP + L-glutamate + Ammonium -> ADP + L-glutamine + H+ + phosphate | cytosol | 6.3.1.2 | 1169392.3.4140_18.peg | -
glutaminase | L-glutamine + H2O -> L-glutamate + Ammonium | cytosol | 1.4.1.13, 1.4.7.1, 3.5.1.2, 3.5.1.38, 4.3.3.6, 6.3.4.2, 6.3.5.2, 6.3.5.4, 6.3.5.5 | 1169392.3.1693.peg or 1169392.3.618.peg | -
Glutamate Decarboxylase | L-glutamate + H+ -> 4-Aminobutanoate + CO2 | cytosol | 4.1.1.15 | WP_001523719.1 or WP_001295380.1 | -
L-Glutamate:NADP+ oxidoreductase (transaminating) | 2 L-glutamate + NADP+ <-> 2-Oxoglutarate + L-glutamine + H+ + NADPH | cytosol | 1.4.1.13 | WK9_RS06605 and (WK9_RS09635 or WK9_RS06600) | -
glutamate synthase (NADH2) | 2-Oxoglutarate + L-glutamine + H+ + NADH -> 2 L-glutamate + NAD+ | cytosol | 1.4.1.13 | 1169392.3.2627_2.peg or 1169392.3.3039_2.peg or 1169392.3.3412_1.peg or 1169392.3.3413_2.peg | -
1-pyrroline-5-carboxylate dehydrogenase | 1-Pyrroline-5-carboxylate + 2 H2O + NAD+ -> L-glutamate + H+ + NADH | cytosol | 1.5.1.12 | WK9_RS17135 | -
1-pyrroline-5-carboxylate dehydrogenase | L-Glutamate 5-semialdehyde + H2O + NAD+ -> L-glutamate + 2 H+ + NADH | cytosol | 1.5.1.12 | WK9_RS17135 | -